Microbial metabolism in diverse environments - Citrobacter freundii complex sp. CFNIH3 (part 2 of 2)
KEGG pathway cfq01120
Organism: Citrobacter freundii complex sp. CFNIH3 (Prokaryotes > Bacteria > Enterobacteria > Citrobacter)
Projected from a reference pathway through KEGG orthologs, so not all of it need apply to this organism.

## Further reactions
- Succinate semialdehyde <=> Succinate. Succinate semialdehyde + NAD+ + H2O <=> Succinate + NADH + H+ (R00713, EC 1.2.1.16, 1.2.1.24). Catalysed by succinate-semialdehyde dehydrogenase / glutarate-semialdehyde dehydrogenase: C2U38_19295; succinate-semialdehyde dehydrogenase: C2U38_12225.
- Succinate semialdehyde <=> Succinate. Succinate semialdehyde + NADP+ + H2O <=> Succinate + NADPH + H+ (R00714, EC 1.2.1.16, 1.2.1.79). Catalysed by succinate-semialdehyde dehydrogenase / glutarate-semialdehyde dehydrogenase: C2U38_19295; succinate-semialdehyde dehydrogenase: C2U38_12225.
- (S)-3-Hydroxybutanoyl-CoA <=> Acetoacetyl-CoA. (S)-3-Hydroxybutanoyl-CoA + NADP+ <=> Acetoacetyl-CoA + NADPH + H+ (R01976, EC 1.1.1.157). Catalysed by 3-hydroxybutyryl-CoA dehydrogenase: C2U38_12090.
- L-Glutamate <=> L-Glutamine. 2 L-Glutamate + NADP+ <=> L-Glutamine + 2-Oxoglutarate + NADPH + H+ (R00114, EC 1.4.1.13). Catalysed by glutamate synthase (NADPH) large chain: C2U38_22980; glutamate synthase (NADPH) small chain: C2U38_22985.
- L-Glutamate <=> 2-Oxoglutarate. L-Glutamate + NAD+ + H2O <=> 2-Oxoglutarate + Ammonia + NADH + H+ (R00243, EC 1.4.1.3). Catalysed by glutamate dehydrogenase (NAD(P)+): C2U38_10485.
- 2-Oxoglutarate <=> Succinyl-CoA. 2-Oxoglutarate + CoA + NAD+ <=> Succinyl-CoA + CO2 + NADH + H+ (R08549, EC 1.2.1.105). Catalysed by 2-oxoglutarate dehydrogenase E1 component: C2U38_07580; dihydrolipoyl dehydrogenase: lpdA; 2-oxoglutarate dehydrogenase E2 component (dihydrolipoamide succinyltransferase): C2U38_07585.
- 4-Aminobutanoate <=> Succinate semialdehyde. 4-Aminobutanoate + 2-Oxoglutarate <=> Succinate semialdehyde + L-Glutamate (R01648, EC 2.6.1.19). Catalysed by 4-aminobutyrate aminotransferase: C2U38_13035; 4-aminobutyrate aminotransferase / (S)-3-amino-2-methylpropionate transaminase / 5-aminovalerate transaminase: C2U38_19300.
- L-Glutamate <=> L-Glutamyl-tRNA(Glu). tRNA(Glu) + L-Glutamate + ATP <=> L-Glutamyl-tRNA(Glu) + Diphosphate + AMP (R05578, EC 6.1.1.17). Catalysed by glutamyl-tRNA synthetase: C2U38_17775.
- L-Glutamyl-tRNA(Glu) <=> (S)-4-Amino-5-oxopentanoate. L-Glutamyl-tRNA(Glu) + NADPH + H+ <=> (S)-4-Amino-5-oxopentanoate + tRNA(Glu) + NADP+ (R04109, EC 1.2.1.70). Catalysed by glutamyl-tRNA reductase: C2U38_10845.
- (S)-4-Amino-5-oxopentanoate <=> 5-Aminolevulinate. 5-Aminolevulinate <=> (S)-4-Amino-5-oxopentanoate (R02272, EC 5.4.3.8). Catalysed by glutamate-1-semialdehyde 2,1-aminomutase: hemL (C2U38_04105).
- 5-Aminolevulinate <=> Porphobilinogen. 2 5-Aminolevulinate <=> Porphobilinogen + 2 H2O (R00036, EC 4.2.1.24). Catalysed by porphobilinogen synthase: C2U38_05340.
- Porphobilinogen <=> Hydroxymethylbilane. 4 Porphobilinogen + H2O <=> Hydroxymethylbilane + 4 Ammonia (R00084, EC 2.5.1.61). Catalysed by hydroxymethylbilane synthase: C2U38_25550.
- Hydroxymethylbilane <=> Uroporphyrinogen III. Hydroxymethylbilane <=> Uroporphyrinogen III + H2O (R03165, EC 4.2.1.75). Catalysed by uroporphyrinogen-III synthase: C2U38_25555.
- Uroporphyrinogen III <=> Precorrin 2. 2 S-Adenosyl-L-methionine + Uroporphyrinogen III <=> 2 S-Adenosyl-L-homocysteine + Precorrin 2 (R03194, EC 2.1.1.107). Catalysed by uroporphyrin-III C-methyltransferase / precorrin-2 dehydrogenase / sirohydrochlorin ferrochelatase: cobA (C2U38_01055); uroporphyrin-III C-methyltransferase: cobA (C2U38_07660); uroporphyrin-III C-methyltransferase: C2U38_25560.
- Precorrin 2 <=> Sirohydrochlorin. Precorrin 2 + NAD+ <=> Sirohydrochlorin + NADH + H+ (R03947, EC 1.3.1.76). Catalysed by uroporphyrin-III C-methyltransferase / precorrin-2 dehydrogenase / sirohydrochlorin ferrochelatase: cobA.
- Isocitrate <=> Glyoxylate. Isocitrate <=> Succinate + Glyoxylate (R00479, EC 4.1.3.1). Catalysed by isocitrate/methylisocitrate lyase: C2U38_24365.
- 3-Phospho-D-glycerate <=> 3-Phosphonooxypyruvate. 3-Phospho-D-glycerate + NAD+ <=> 3-Phosphonooxypyruvate + NADH + H+ (R01513, EC 1.1.1.95). Catalysed by D-3-phosphoglycerate dehydrogenase / 2-oxoglutarate reductase: C2U38_20740.
- Glycerone phosphate <=> Methylglyoxal. Glycerone phosphate <=> Methylglyoxal + Orthophosphate (R01016, EC 4.2.3.3). Catalysed by methylglyoxal synthase: mgsA (C2U38_08895).
- D-Ribose 5-phosphate <=> 5-Phospho-alpha-D-ribose 1-diphosphate. ATP + D-Ribose 5-phosphate <=> AMP + 5-Phospho-alpha-D-ribose 1-diphosphate (R01049, EC 2.7.6.1). Catalysed by ribose-phosphate pyrophosphokinase: C2U38_10830.
- L-Serine <=> O-Acetyl-L-serine. L-Serine + Acetyl-CoA <=> O-Acetyl-L-serine + CoA (R00586, EC 2.3.1.30). Catalysed by serine O-acetyltransferase: C2U38_26580.
- Hydrogen sulfide + O-Acetyl-L-serine <=> Acetate + L-Cysteine. O-Acetyl-L-serine + Hydrogen sulfide <=> L-Cysteine + Acetate (R00897, EC 2.5.1.47). Catalysed by cysteine synthase: C2U38_05825, cysK (C2U38_17835).
- L-Serine <=> 5,10-Methylenetetrahydromethanopterin. L-Serine + 5,6,7,8-Tetrahydromethanopterin <=> 5,10-Methylenetetrahydromethanopterin + Glycine + H2O (R09099, EC 2.1.2.1). Catalysed by glycine hydroxymethyltransferase: C2U38_18520.
- 2-Phospho-D-glycerate <=> 3-Phospho-D-glycerate (R01518, EC 5.4.2.11, 5.4.2.12). Catalysed by 2,3-bisphosphoglycerate-dependent phosphoglycerate mutase: C2U38_07830; 2,3-bisphosphoglycerate-independent phosphoglycerate mutase: C2U38_26555; 2,3-bisphosphoglycerate-dependent phosphoglycerate mutase: C2U38_03280.
- alpha-D-Glucose 6-phosphate <=> beta-D-Fructose 6-phosphate (R02740, EC 5.3.1.9). Catalysed by glucose-6-phosphate isomerase: C2U38_24305; glucose-6-phosphate isomerase, archaeal: C2U38_03445, C2U38_03450.
- 4-Maleylacetoacetate <=> 4-Fumarylacetoacetate (R03181, EC 5.2.1.2). Catalysed by maleylacetoacetate isomerase: maiA (C2U38_16185).
- 2,5-Dihydroxybenzoate <=> Maleylpyruvate. 2,5-Dihydroxybenzoate + Oxygen <=> Maleylpyruvate (R02656, EC 1.13.11.4). Catalysed by gentisate 1,2-dioxygenase: gtdA (C2U38_16195).
- 3-Fumarylpyruvate <=> Fumarate + Pyruvate. 3-Fumarylpyruvate + H2O <=> Fumarate + Pyruvate (R01085, EC 3.7.1.20). Catalysed by fumarylpyruvate hydrolase: C2U38_16190.
- 4-Hydroxybenzoate <=> Phenol. 4-Hydroxybenzoate <=> Phenol + CO2 (R01238, EC 4.1.1.61). Catalysed by flavin prenyltransferase: C2U38_17055.
- Formate <=> CO2. Formate + NAD+ <=> H+ + CO2 + NADH (R00519, EC 1.17.1.9). Catalysed by formate dehydrogenase major subunit: C2U38_25100, fdnG (C2U38_25105); formate dehydrogenase iron-sulfur subunit: fdxH (C2U38_25110); formate dehydrogenase subunit gamma: C2U38_25115.
- 3-Hydroxybenzoate <=> 2,5-Dihydroxybenzoate. 3-Hydroxybenzoate + Oxygen + NADH + H+ <=> 2,5-Dihydroxybenzoate + NAD+ + H2O (R02589, EC 1.14.13.24). Catalysed by 3-hydroxybenzoate 6-monooxygenase: C2U38_16180.
- S-(Hydroxymethyl)glutathione <=> S-Formylglutathione. S-(Hydroxymethyl)glutathione + NAD+ <=> S-Formylglutathione + NADH + H+ (R06983, EC 1.1.1.284). Catalysed by S-(hydroxymethyl)glutathione dehydrogenase / alcohol dehydrogenase: C2U38_11665.
- S-Formylglutathione <=> Formate. S-Formylglutathione + H2O <=> Formate + Glutathione (R00527, EC 3.1.2.12). Catalysed by S-formylglutathione hydrolase: fghA (C2U38_16280).
- D-Gluconic acid <=> 6-Phospho-D-gluconate. ATP + D-Gluconic acid <=> ADP + 6-Phospho-D-gluconate (R01737, EC 2.7.1.12). Catalysed by gluconokinase: C2U38_00795, idnK (C2U38_02570).
- D-Gluconic acid <=> 2-Keto-D-gluconic acid. D-Gluconic acid + NADP+ <=> 2-Keto-D-gluconic acid + NADPH + H+ (R01739, EC 1.1.1.215). Catalysed by glyoxylate/hydroxypyruvate/2-ketogluconate reductase: C2U38_00100.
- 2-Dehydro-3-deoxy-D-gluconate <=> (4S)-4,6-Dihydroxy-2,5-dioxohexanoate. 2-Dehydro-3-deoxy-D-gluconate + NAD+ <=> (4S)-4,6-Dihydroxy-2,5-dioxohexanoate + NADH + H+ (R01542, EC 1.1.1.127). Catalysed by 2-dehydro-3-deoxy-D-gluconate 5-dehydrogenase: kduD (C2U38_20455).
- L-Aspartate 4-semialdehyde <=> (2S,4S)-4-Hydroxy-2,3,4,5-tetrahydrodipicolinate. L-Aspartate 4-semialdehyde + Pyruvate <=> (2S,4S)-4-Hydroxy-2,3,4,5-tetrahydrodipicolinate + H2O (R10147, EC 4.3.3.7). Catalysed by 4-hydroxy-tetrahydrodipicolinate synthase: C2U38_18135.
- L-2,4-Diaminobutanoate <=> 1,3-Diaminopropane. L-2,4-Diaminobutanoate <=> 1,3-Diaminopropane + CO2 (R07650, EC 4.1.1.86). Catalysed by L-2,4-diaminobutyrate decarboxylase: C2U38_10820.
- 3-Hydroxypimeloyl-CoA <=> 3-Oxopimeloyl-CoA. 3-Hydroxypimeloyl-CoA + NAD+ <=> 3-Oxopimeloyl-CoA + NADH + H+ (R05305, EC 1.1.1.35). Catalysed by 3-hydroxyacyl-CoA dehydrogenase / enoyl-CoA hydratase / 3-hydroxybutyryl-CoA epimerase: fadJ; 3-hydroxyacyl-CoA dehydrogenase / enoyl-CoA hydratase / 3-hydroxybutyryl-CoA epimerase / enoyl-CoA isomerase: fadB.
- 3-Oxopimeloyl-CoA <=> Glutaryl-CoA. 3-Oxopimeloyl-CoA + CoA <=> Glutaryl-CoA + Acetyl-CoA (R05586, EC 2.3.1.16). Catalysed by acetyl-CoA acyltransferase: fadI, fadA.
- Urea <=> HCO3- + Ammonia. Urea + 2 H2O <=> HCO3- + 2 Ammonia (R13420, EC 3.5.1.5). Catalysed by urease subunit alpha: ureC (C2U38_21950); urease subunit beta: C2U38_21945; urease subunit gamma: C2U38_21940.
- Ammonia <=> L-Glutamine. ATP + L-Glutamate + Ammonia <=> ADP + Orthophosphate + L-Glutamine (R00253, EC 6.3.1.2). Catalysed by glutamine synthetase: glnA (C2U38_25240).
- Dimethyl sulfide <=> Dimethyl sulfoxide. Dimethyl sulfide + Menaquinone + H2O <=> Dimethyl sulfoxide + Menaquinol (R09501, EC 1.8.5.3). Catalysed by anaerobic dimethyl sulfoxide reductase subunit A: C2U38_08560; anaerobic dimethyl sulfoxide reductase subunit B: dmsB (C2U38_08565), dmsB (C2U38_12415); anaerobic dimethyl sulfoxide reductase subunit C: C2U38_08570.
- 3'-Phosphoadenylyl sulfate <=> Adenylyl sulfate. 3'-Phosphoadenylyl sulfate + H2O <=> Adenylyl sulfate + Orthophosphate (R00508, EC 3.1.3.7). Catalysed by 3'(2'), 5'-bisphosphate nucleotidase: C2U38_02115.
- O-Succinyl-L-homoserine + Hydrogen sulfide <=> L-Homocysteine + Succinate (R01288, EC 2.5.1.48). Catalysed by cystathionine gamma-synthase: C2U38_24785.
- Thiosulfate <=> Sulfite. Thiosulfate + Cyanide ion <=> Sulfite + Thiocyanate (R01931, EC 2.8.1.1). Catalysed by thiosulfate/3-mercaptopyruvate sulfurtransferase: C2U38_18315; thiosulfate sulfurtransferase: C2U38_00850; thiosulfate sulfurtransferase: C2U38_11375.
- Thiosulfate <=> Hydrogen sulfide. Thiosulfate + Menaquinol <=> Sulfite + Hydrogen sulfide + Menaquinone (R10149, EC 1.8.5.5). Catalysed by thiosulfate reductase electron transport protein: phsB (C2U38_15435); thiosulfate reductase cytochrome b subunit: C2U38_13110, C2U38_15430.
- Thiosulfate <=> Tetrathionate. Tetrathionate + 2 e- <=> 2 Thiosulfate (R10150). Catalysed by tetrathionate reductase subunit A: C2U38_13160; tetrathionate reductase subunit B: C2U38_13150; tetrathionate reductase subunit C: C2U38_13155.
- Carbamoyl phosphate <=> Ammonia + CO2. ATP + Ammonia + HCO3- <=> ADP + Carbamoyl phosphate + H2O (R00150, EC 2.7.2.2). Catalysed by carbamate kinase: arcC (C2U38_02470), C2U38_20500, C2U38_20825.
- D-Glucose 1-phosphate <=> UDP-glucose. UTP + D-Glucose 1-phosphate <=> Diphosphate + UDP-glucose (R00289, EC 2.7.7.9). Catalysed by UTP--glucose-1-phosphate uridylyltransferase: galU (C2U38_10980), C2U38_15685.
- UDP-glucose <=> UDP-glucuronate. UDP-glucose + H2O + 2 NAD+ <=> UDP-glucuronate + 2 NADH + 2 H+ (R00286, EC 1.1.1.22). Catalysed by UDPglucose 6-dehydrogenase: C2U38_15520.
- O-Phospho-L-serine <=> L-Serine. O-Phospho-L-serine + H2O <=> L-Serine + Orthophosphate (R00582, EC 3.1.3.3). Catalysed by phosphoserine phosphatase: serB (C2U38_03245).
- (R)-Lactate <=> Pyruvate. (R)-Lactate + NAD+ <=> Pyruvate + NADH + H+ (R00704, EC 1.1.1.28). Catalysed by D-lactate dehydrogenase (quinone): C2U38_16140; D-lactate dehydrogenase: C2U38_11545.
- Ethanol <=> Acetaldehyde. Ethanol + NADP+ <=> Acetaldehyde + NADPH + H+ (R00746, EC 1.1.1.2). Catalysed by alcohol/geraniol dehydrogenase (NADP+): C2U38_02575.
- Ethanol <=> Acetaldehyde. Ethanol + NAD+ <=> Acetaldehyde + NADH + H+ (R00754, EC 1.1.1.1). Catalysed by S-(hydroxymethyl)glutathione dehydrogenase / alcohol dehydrogenase: C2U38_11665; alcohol dehydrogenase: C2U38_18000; acetaldehyde dehydrogenase / alcohol dehydrogenase: C2U38_10995; alcohol dehydrogenase: fucO (C2U38_25025), C2U38_26665.
- D-Fructose 1-phosphate <=> Glycerone phosphate. D-Fructose 1-phosphate <=> Glycerone phosphate + D-Glyceraldehyde (R02568, EC 4.1.2.13). Catalysed by fructose-bisphosphate aldolase, class II: C2U38_20830, C2U38_26340, C2U38_26345; fructose-bisphosphate aldolase, class I: C2U38_16010.
- D-Glucose 1-phosphate <=> alpha-D-Glucose. D-Glucose 1-phosphate + H2O <=> alpha-D-Glucose + Orthophosphate (R00947, EC 3.1.3.10). Catalysed by glucose-1-phosphatase: C2U38_09105.
- alpha-D-Glucose <=> beta-D-Glucose (R01602, EC 5.1.3.3). Catalysed by aldose 1-epimerase: galM (C2U38_07840), C2U38_18485, C2U38_25205.
- beta-D-Glucose <=> beta-D-Glucose 6-phosphate. ATP + beta-D-Glucose <=> ADP + beta-D-Glucose 6-phosphate (R01600, EC 2.7.1.2). Catalysed by glucokinase: C2U38_17690.
- alpha-D-Glucose <=> alpha-D-Glucose 6-phosphate. ATP + alpha-D-Glucose <=> ADP + alpha-D-Glucose 6-phosphate (R01786, EC 2.7.1.2). Catalysed by glucokinase: C2U38_17690.
- D-Glucose 1-phosphate <=> alpha-D-Glucose 6-phosphate (R00959, EC 5.4.2.2). Catalysed by phosphoglucomutase: C2U38_07435, C2U38_27890.
- Butanal <=> Butanoyl-CoA. Butanal + CoA + NAD+ <=> Butanoyl-CoA + NADH + H+ (R01172, EC 1.2.1.10). Catalysed by acetaldehyde dehydrogenase / alcohol dehydrogenase: C2U38_10995; acetaldehyde dehydrogenase: C2U38_05265.
- Butanoyl-CoA <=> Crotonoyl-CoA. Butanoyl-CoA + NAD+ <=> Crotonoyl-CoA + NADH + H+ (R01171, EC 1.3.1.44). Catalysed by enoyl-[acyl-carrier protein] reductase / trans-2-enoyl-CoA reductase (NAD+): C2U38_25705.
- Benzoyl phosphate <=> Benzoate. Benzoyl phosphate + H2O <=> Benzoate + Orthophosphate (R01421, EC 3.6.1.7). Catalysed by acylphosphatase: C2U38_08925.
- D-Glucuronate <=> D-Fructuronate (R01482, EC 5.3.1.12). Catalysed by glucuronate isomerase: C2U38_22385.
- Pyridoxamine <=> Pyridoxal. Pyridoxamine + H2O + Oxygen <=> Pyridoxal + Ammonia + Hydrogen peroxide (R01710, EC 1.4.3.5). Catalysed by pyridoxamine 5'-phosphate oxidase: pdxH (C2U38_12705).
- Pyridoxine <=> Pyridoxal. Pyridoxine + Oxygen <=> Pyridoxal + Hydrogen peroxide (R01711, EC 1.4.3.5). Catalysed by pyridoxamine 5'-phosphate oxidase: pdxH.
- L-Homoserine <=> O-Phospho-L-homoserine. ATP + L-Homoserine <=> ADP + O-Phospho-L-homoserine (R01771, EC 2.7.1.39). Catalysed by homoserine kinase: C2U38_03340.
- O-Phospho-L-homoserine <=> L-Threonine. O-Phospho-L-homoserine + H2O <=> L-Threonine + Orthophosphate (R01466, EC 4.2.3.1). Catalysed by threonine synthase: C2U38_03345.
- L-Threonine <=> Glycine. L-Threonine <=> Glycine + Acetaldehyde (R00751, EC 4.1.2.48). Catalysed by threonine aldolase: C2U38_15950.
- L-Homoserine <=> L-Aspartate 4-semialdehyde. L-Homoserine + NAD+ <=> L-Aspartate 4-semialdehyde + NADH + H+ (R01773, EC 1.1.1.3). Catalysed by bifunctional aspartokinase / homoserine dehydrogenase 1: C2U38_03335; bifunctional aspartokinase / homoserine dehydrogenase 2: metL.
- L-Homoserine <=> L-Aspartate 4-semialdehyde. L-Homoserine + NADP+ <=> L-Aspartate 4-semialdehyde + NADPH + H+ (R01775, EC 1.1.1.3). Catalysed by bifunctional aspartokinase / homoserine dehydrogenase 1: C2U38_03335; bifunctional aspartokinase / homoserine dehydrogenase 2: metL.
- L-Homoserine <=> O-Succinyl-L-homoserine. Succinyl-CoA + L-Homoserine <=> CoA + O-Succinyl-L-homoserine (R01777, EC 2.3.1.46). Catalysed by homoserine O-succinyltransferase/O-acetyltransferase: C2U38_24375.
- Pectin <=> Pectate. Pectin + n H2O <=> n Methanol + Pectate (R02362, EC 3.1.1.11). Catalysed by pectinesterase: C2U38_07975.
- L-Rhamnose <=> L-Rhamnulose (R02437, EC 5.3.1.14). Catalysed by L-rhamnose isomerase: rhaA (C2U38_25015).
- L-Rhamnulose <=> L-Rhamnulose 1-phosphate. ATP + L-Rhamnulose <=> ADP + L-Rhamnulose 1-phosphate (R03014, EC 2.7.1.5). Catalysed by rhamnulokinase: C2U38_25010.
- L-Rhamnulose 1-phosphate <=> (S)-Lactaldehyde + Glycerone phosphate. L-Rhamnulose 1-phosphate <=> Glycerone phosphate + (S)-Lactaldehyde (R02263, EC 4.1.2.19). Catalysed by rhamnulose-1-phosphate aldolase: C2U38_25020.
- (S)-Lactaldehyde <=> (S)-Lactate. (S)-Lactaldehyde + NAD+ + H2O <=> (S)-Lactate + NADH + H+ (R01446, EC 1.2.1.22). Catalysed by lactaldehyde dehydrogenase / glycolaldehyde dehydrogenase: C2U38_11620.
- L-Rhamnonate <=> 2-Dehydro-3-deoxy-L-rhamnonate. L-Rhamnonate <=> 2-Dehydro-3-deoxy-L-rhamnonate + H2O (R03774, EC 4.2.1.90). Catalysed by L-rhamnonate dehydratase: C2U38_16760.
- 2-Dehydro-3-deoxy-L-rhamnonate <=> (S)-Lactaldehyde. 2-Dehydro-3-deoxy-L-rhamnonate <=> (S)-Lactaldehyde + Pyruvate (R02261, EC 4.1.2.53). Catalysed by 2-dehydro-3-deoxy-L-rhamnonate aldolase: C2U38_16750.
- D-Mannonate <=> D-Fructuronate. D-Mannonate + NAD+ <=> D-Fructuronate + NADH + H+ (R02454, EC 1.1.1.57). Catalysed by fructuronate reductase: C2U38_02865, C2U38_12365.
- Trimethylamine N-oxide <=> Trimethylamine. Trimethylamine + 2 Ferricytochrome c + H2O <=> Trimethylamine N-oxide + 2 Ferrocytochrome c + 2 H+ (R02560, EC 1.7.2.3). Catalysed by trimethylamine-N-oxide reductase (cytochrome c): C2U38_16385.
- N-Succinyl-LL-2,6-diaminoheptanedioate <=> LL-2,6-Diaminoheptanedioate. N-Succinyl-LL-2,6-diaminoheptanedioate + H2O <=> Succinate + LL-2,6-Diaminoheptanedioate (R02734, EC 3.5.1.18). Catalysed by succinyl-diaminopimelate desuccinylase: C2U38_18100.
- LL-2,6-Diaminoheptanedioate <=> meso-2,6-Diaminoheptanedioate (R02735, EC 5.1.1.7). Catalysed by diaminopimelate epimerase: C2U38_25530.
- meso-2,6-Diaminoheptanedioate <=> L-Lysine. meso-2,6-Diaminoheptanedioate <=> L-Lysine + CO2 (R00451, EC 4.1.1.20). Catalysed by diaminopimelate decarboxylase: C2U38_20435.
- Oxamate + Carbamoyl phosphate <=> Oxalureate. Carbamoyl phosphate + Oxamate <=> Orthophosphate + Oxalureate (R02937, EC 2.1.3.5). Catalysed by oxamate carbamoyltransferase subunit AllF: C2U38_20815; oxamate carbamoyltransferase subunit AllG: C2U38_20810; oxamate carbamoyltransferase subunit AllH: C2U38_20805.
- L-Fucose <=> L-Fuculose (R03163, EC 5.3.1.25, 5.3.1.3). Catalysed by L-fucose/D-arabinose isomerase: fucI (C2U38_20240).
- L-Fuculose <=> L-Fuculose 1-phosphate. ATP + L-Fuculose <=> ADP + L-Fuculose 1-phosphate (R03241, EC 2.7.1.51). Catalysed by L-fuculokinase: C2U38_20245.
- L-Fuculose 1-phosphate <=> (S)-Lactaldehyde + Glycerone phosphate. L-Fuculose 1-phosphate <=> Glycerone phosphate + (S)-Lactaldehyde (R02262, EC 4.1.2.17). Catalysed by L-fuculose-phosphate aldolase: fucA (C2U38_20210).
- D-Fructose <=> D-Fructose 1-phosphate. Protein N(pi)-phospho-L-histidine + D-Fructose <=> Protein histidine + D-Fructose 1-phosphate (R03232, EC 2.7.1.202). Catalysed by fructose PTS system EIIA component: C2U38_26325; fructose PTS system EIIB component: C2U38_26330; fructose PTS system EIIBC or EIIC component: C2U38_16350, C2U38_26335.
- 2-Carboxy-2,5-dihydro-5-oxofuran-2-acetate <=> 2-Oxo-2,3-dihydrofuran-5-acetate. 2-Carboxy-2,5-dihydro-5-oxofuran-2-acetate <=> 2-Oxo-2,3-dihydrofuran-5-acetate + CO2 (R03470, EC 4.1.1.44). Catalysed by 4-carboxymuconolactone decarboxylase: C2U38_24765.
- Geraniol <=> Geranial. Geraniol + NADP+ <=> Geranial + NADPH + H+ (R03581, EC 1.1.1.183). Catalysed by alcohol/geraniol dehydrogenase (NADP+): C2U38_02575.
- 7-Methyl-3-oxo-6-octenoyl-CoA <=> 5-Methylhex-4-enoyl-CoA + Acetyl-CoA. 7-Methyl-3-oxo-6-octenoyl-CoA + CoA <=> 5-Methylhex-4-enoyl-CoA + Acetyl-CoA (R08091, EC 2.3.1.16). Catalysed by acetyl-CoA acyltransferase: fadI, fadA.
- (2E)-5-Methylhexa-2,4-dienoyl-CoA <=> 3-Hydroxy-5-methylhex-4-enoyl-CoA. (2E)-5-Methylhexa-2,4-dienoyl-CoA + H2O <=> 3-Hydroxy-5-methylhex-4-enoyl-CoA (R08093, EC 4.2.1.17). Catalysed by 3-hydroxyacyl-CoA dehydrogenase / enoyl-CoA hydratase / 3-hydroxybutyryl-CoA epimerase: fadJ; 3-hydroxyacyl-CoA dehydrogenase / enoyl-CoA hydratase / 3-hydroxybutyryl-CoA epimerase / enoyl-CoA isomerase: fadB.
- 3-Hydroxy-5-methylhex-4-enoyl-CoA <=> 5-Methyl-3-oxo-4-hexenoyl-CoA. 3-Hydroxy-5-methylhex-4-enoyl-CoA + NAD+ <=> 5-Methyl-3-oxo-4-hexenoyl-CoA + NADH + H+ (R08094, EC 1.1.1.35). Catalysed by 3-hydroxyacyl-CoA dehydrogenase / enoyl-CoA hydratase / 3-hydroxybutyryl-CoA epimerase: fadJ; 3-hydroxyacyl-CoA dehydrogenase / enoyl-CoA hydratase / 3-hydroxybutyryl-CoA epimerase / enoyl-CoA isomerase: fadB.
- 5-Methyl-3-oxo-4-hexenoyl-CoA <=> 3-Methylcrotonyl-CoA. 5-Methyl-3-oxo-4-hexenoyl-CoA + CoA <=> 3-Methylcrotonyl-CoA + Acetyl-CoA (R08095, EC 2.3.1.16). Catalysed by acetyl-CoA acyltransferase: fadI, fadA.
- O-Phospho-L-serine <=> 3-Phosphonooxypyruvate. O-Phospho-L-serine + 2-Oxoglutarate <=> 3-Phosphonooxypyruvate + L-Glutamate (R04173, EC 2.6.1.52). Catalysed by phosphoserine aminotransferase: C2U38_08640.
- 2,3,4,5-Tetrahydrodipicolinate <=> (2S,4S)-4-Hydroxy-2,3,4,5-tetrahydrodipicolinate. 2,3,4,5-Tetrahydrodipicolinate + NAD+ + H2O <=> (2S,4S)-4-Hydroxy-2,3,4,5-tetrahydrodipicolinate + NADH + H+ (R04198, EC 1.17.1.8). Catalysed by 4-hydroxy-tetrahydrodipicolinate reductase: C2U38_03485.
- 2,3,4,5-Tetrahydrodipicolinate <=> (2S,4S)-4-Hydroxy-2,3,4,5-tetrahydrodipicolinate. 2,3,4,5-Tetrahydrodipicolinate + NADP+ + H2O <=> (2S,4S)-4-Hydroxy-2,3,4,5-tetrahydrodipicolinate + NADPH + H+ (R04199, EC 1.17.1.8). Catalysed by 4-hydroxy-tetrahydrodipicolinate reductase: C2U38_03485.
- Protoanemonin <=> cis-Acetylacrylate. Protoanemonin + H2O <=> cis-Acetylacrylate (R05510, EC 3.1.1.45). Catalysed by carboxymethylenebutenolidase: C2U38_25445.
- 2,3,4,5-Tetrahydrodipicolinate <=> N-Succinyl-2-L-amino-6-oxoheptanedioate. Succinyl-CoA + 2,3,4,5-Tetrahydrodipicolinate + H2O <=> CoA + N-Succinyl-2-L-amino-6-oxoheptanedioate (R04365, EC 2.3.1.117). Catalysed by 2,3,4,5-tetrahydropyridine-2,6-dicarboxylate N-succinyltransferase: dapD (C2U38_04160).
- N-Succinyl-LL-2,6-diaminoheptanedioate <=> N-Succinyl-2-L-amino-6-oxoheptanedioate. N-Succinyl-LL-2,6-diaminoheptanedioate + 2-Oxoglutarate <=> N-Succinyl-2-L-amino-6-oxoheptanedioate + L-Glutamate (R04475, EC 2.6.1.17). Catalysed by acetylornithine/N-succinyldiaminopimelate aminotransferase: C2U38_01100.
- cis-4-Carboxymethylenebut-2-en-4-olide <=> 2-Maleylacetate. cis-4-Carboxymethylenebut-2-en-4-olide + H2O <=> 2-Maleylacetate (R03893, EC 3.1.1.45). Catalysed by carboxymethylenebutenolidase: C2U38_25445.
- trans-3-Chloro-2-propene-1-ol <=> trans-3-Chloroallyl aldehyde. trans-3-Chloro-2-propene-1-ol + NAD+ <=> trans-3-Chloroallyl aldehyde + NADH + H+ (R05233, EC 1.1.1.1). Catalysed by S-(hydroxymethyl)glutathione dehydrogenase / alcohol dehydrogenase: C2U38_11665; acetaldehyde dehydrogenase / alcohol dehydrogenase: C2U38_10995; alcohol dehydrogenase: fucO, C2U38_26665.
- cis-3-Chloro-2-propene-1-ol <=> cis-3-Chloroallyl aldehyde. cis-3-Chloro-2-propene-1-ol + NAD+ <=> cis-3-Chloroallyl aldehyde + NADH + H+ (R05234, EC 1.1.1.1). Catalysed by S-(hydroxymethyl)glutathione dehydrogenase / alcohol dehydrogenase: C2U38_11665; acetaldehyde dehydrogenase / alcohol dehydrogenase: C2U38_10995; alcohol dehydrogenase: fucO, C2U38_26665.
- Benzoylacetyl-CoA <=> Benzoyl-CoA. Benzoylacetyl-CoA + CoA <=> Benzoyl-CoA + Acetyl-CoA (R05506, EC 2.3.1.16). Catalysed by acetyl-CoA acyltransferase: fadI, fadA.
- 3-(2,3-Dihydroxyphenyl)propanoate <=> 2-Hydroxy-6-oxonona-2,4-diene-1,9-dioate. 3-(2,3-Dihydroxyphenyl)propanoate + Oxygen <=> 2-Hydroxy-6-oxonona-2,4-diene-1,9-dioate (R04376, EC 1.13.11.16). Catalysed by 2,3-dihydroxyphenylpropionate 1,2-dioxygenase: mhpB.
- 3-(3-Hydroxyphenyl)propanoic acid <=> 3-(2,3-Dihydroxyphenyl)propanoate. 3-(3-Hydroxyphenyl)propanoic acid + Oxygen + NADH + H+ <=> 3-(2,3-Dihydroxyphenyl)propanoate + H2O + NAD+ (R06786, EC 1.14.13.127). Catalysed by 3-(3-hydroxy-phenyl)propionate hydroxylase: mhpA.
- Phenylpropanoate <=> cis-3-(Carboxy-ethyl)-3,5-cyclo-hexadiene-1,2-diol. Phenylpropanoate + Oxygen + NADH + H+ <=> cis-3-(Carboxy-ethyl)-3,5-cyclo-hexadiene-1,2-diol + NAD+ (R06782, EC 1.14.12.19). Catalysed by 3-phenylpropionate/trans-cinnamate dioxygenase ferredoxin reductase component: C2U38_18480; 3-phenylpropionate/trans-cinnamate dioxygenase subunit alpha: C2U38_18460; 3-phenylpropionate/trans-cinnamate dioxygenase subunit beta: C2U38_18465; 3-phenylpropionate/trans-cinnamate dioxygenase ferredoxin component: C2U38_18470.
- cis-3-(Carboxy-ethyl)-3,5-cyclo-hexadiene-1,2-diol <=> 3-(2,3-Dihydroxyphenyl)propanoate. cis-3-(Carboxy-ethyl)-3,5-cyclo-hexadiene-1,2-diol + NAD+ <=> 3-(2,3-Dihydroxyphenyl)propanoate + NADH + H+ (R06784, EC 1.3.1.87). Catalysed by 2,3-dihydroxy-2,3-dihydrophenylpropionate dehydrogenase: C2U38_18475.
- cis-2-Chloro-4-carboxymethylenebut-2-en-1,4-olide <=> 2-Chloromaleylacetate. cis-2-Chloro-4-carboxymethylenebut-2-en-1,4-olide + H2O <=> 2-Chloromaleylacetate (R05511, EC 3.1.1.45). Catalysed by carboxymethylenebutenolidase: C2U38_25445.
- trans-4-Carboxymethylenebut-2-en-4-olide <=> 2-Maleylacetate. trans-4-Carboxymethylenebut-2-en-4-olide + H2O <=> 2-Maleylacetate (R06838, EC 3.1.1.45). Catalysed by carboxymethylenebutenolidase: C2U38_25445.
- D-Mannonate <=> 2-Dehydro-3-deoxy-D-gluconate. D-Mannonate <=> 2-Dehydro-3-deoxy-D-gluconate + H2O (R05606, EC 4.2.1.8). Catalysed by mannonate dehydratase: uxuA (C2U38_02860), uxuA (C2U38_16400); mannonate dehydratase: C2U38_12380.
- 2,5-Dichloro-carboxymethylenebut-2-en-4-olide <=> 2,5-Dichloro-4-oxohex-2-enedioate. 2,5-Dichloro-carboxymethylenebut-2-en-4-olide + H2O <=> 2,5-Dichloro-4-oxohex-2-enedioate (R06835, EC 3.1.1.45). Catalysed by carboxymethylenebutenolidase: C2U38_25445.
- 1-Hydroxymethylnaphthalene <=> 1-Naphthaldehyde. 1-Hydroxymethylnaphthalene + NAD+ <=> 1-Naphthaldehyde + NADH + H+ (R06917, EC 1.1.1.1). Catalysed by S-(hydroxymethyl)glutathione dehydrogenase / alcohol dehydrogenase: C2U38_11665; acetaldehyde dehydrogenase / alcohol dehydrogenase: C2U38_10995; alcohol dehydrogenase: fucO, C2U38_26665.
- (2-Naphthyl)methanol <=> 2-Naphthaldehyde. (2-Naphthyl)methanol + NAD+ <=> 2-Naphthaldehyde + NADH + H+ (R06927, EC 1.1.1.1). Catalysed by S-(hydroxymethyl)glutathione dehydrogenase / alcohol dehydrogenase: C2U38_11665; acetaldehyde dehydrogenase / alcohol dehydrogenase: C2U38_10995; alcohol dehydrogenase: fucO, C2U38_26665.
- 3-Hydroxy-5-oxohexanoate <=> 3-Hydroxy-5-oxohexanoyl-CoA. 3-Hydroxy-5-oxohexanoate + Acetyl-CoA <=> 3-Hydroxy-5-oxohexanoyl-CoA + Acetate (R07832, EC 2.8.3.8). Catalysed by acetate CoA/acetoacetate CoA-transferase alpha subunit: C2U38_16660; acetate CoA/acetoacetate CoA-transferase beta subunit: C2U38_16665; acetate CoA-transferase: C2U38_13305.
- Trinitrotoluene <=> 4-Hydroxylamino-2,6-dinitrotoluene. Trinitrotoluene + 2 NADPH + 2 H+ <=> 4-Hydroxylamino-2,6-dinitrotoluene + 2 NADP+ + H2O (R08014, EC 1.-.-.-). Catalysed by nitroreductase: C2U38_08430; nitroreductase / dihydropteridine reductase: C2U38_06775; N-ethylmaleimide reductase: C2U38_12765.
- 2,4-Diamino-6-nitrotoluene <=> 2,4-Diamino-6-hydroxylaminotoluene (R08034, EC 1.12.99.6). Catalysed by hydrogenase large subunit: C2U38_05135, C2U38_21610; hydrogenase small subunit: C2U38_05140, C2U38_21625.
- Trinitrotoluene <=> 4-Hydroxylamino-2,6-dinitrotoluene. Trinitrotoluene + 2 NADH + 2 H+ <=> 4-Hydroxylamino-2,6-dinitrotoluene + 2 NAD+ + H2O (R08017, EC 1.-.-.-). Catalysed by nitroreductase: C2U38_08430; nitroreductase / dihydropteridine reductase: C2U38_06775; N-ethylmaleimide reductase: C2U38_12765.
- Trinitrotoluene <=> 2-Hydroxylamino-4,6-dinitrotoluene. Trinitrotoluene + 2 NADH + 2 H+ <=> 2-Hydroxylamino-4,6-dinitrotoluene + 2 NAD+ + H2O (R08042, EC 1.-.-.-). Catalysed by nitroreductase: C2U38_08430; nitroreductase / dihydropteridine reductase: C2U38_06775; N-ethylmaleimide reductase: C2U38_12765.
- Nerol <=> cis-Citral. Nerol + NADP+ <=> cis-Citral + NADPH + H+ (R08083, EC 1.1.1.183). Catalysed by alcohol/geraniol dehydrogenase (NADP+): C2U38_02575.
- 5-Fluoromuconolactone <=> 2-Maleylacetate. 5-Fluoromuconolactone + H2O <=> 2-Maleylacetate + Hydrofluoric acid (R08120, EC 3.1.1.45). Catalysed by carboxymethylenebutenolidase: C2U38_25445.
- 4-Fluoromuconolactone <=> 2-Maleylacetate. 4-Fluoromuconolactone + H2O <=> 2-Maleylacetate + Hydrofluoric acid (R08121, EC 3.1.1.45). Catalysed by carboxymethylenebutenolidase: C2U38_25445.
- 2,3,5-Trichlorodienelactone <=> 2,3,5-Trichloromaleylacetate. 2,3,5-Trichlorodienelactone + H2O <=> 2,3,5-Trichloromaleylacetate (R09136, EC 3.1.1.45). Catalysed by carboxymethylenebutenolidase: C2U38_25445.
- 3-Chloro-2-methyldienelactone <=> 3-Chloro-2-methylmaleylacetate. 3-Chloro-2-methyldienelactone + H2O <=> 3-Chloro-2-methylmaleylacetate (R09220, EC 3.1.1.45). Catalysed by carboxymethylenebutenolidase: C2U38_25445.
- 2-Chloro-5-methyl-cis-dienelactone <=> 2-Chloro-5-methylmaleylacetate. 2-Chloro-5-methyl-cis-dienelactone + H2O <=> 2-Chloro-5-methylmaleylacetate (R09222, EC 3.1.1.45). Catalysed by carboxymethylenebutenolidase: C2U38_25445.
- Methanesulfonic acid <=> Sulfite. Methanesulfonic acid + Reduced FMN + Oxygen <=> FMN + Sulfite + H2O + Formaldehyde (R10206, EC 1.14.14.34, 1.14.14.5). Catalysed by FMN reductase: C2U38_08795; alkanesulfonate monooxygenase: ssuD (C2U38_08785).
- 3,24-Dioxocholest-4-en-26-oyl-CoA <=> 3-Oxochol-4-en-24-oyl-CoA. 3,24-Dioxocholest-4-en-26-oyl-CoA + CoA <=> 3-Oxochol-4-en-24-oyl-CoA + Propanoyl-CoA (R13467, EC 2.3.1.16). Catalysed by acetyl-CoA acyltransferase: fadI, fadA.
- 3,22-Dioxochol-4-en-24-oyl-CoA <=> 3-Oxopregnene-20-carboxyl-CoA. 3,22-Dioxochol-4-en-24-oyl-CoA + CoA <=> 3-Oxopregnene-20-carboxyl-CoA + Acetyl-CoA (R13471, EC 2.3.1.16). Catalysed by acetyl-CoA acyltransferase: fadI, fadA.
- 3-[(3aS,4S,5R,7aS)-5-Hydroxy-7a-methyl-1-oxooctahydro-1H-inden-4-yl]-3-oxopropanoyl-CoA <=> (3aS,4S,5R,7aS)-5-Hydroxy-7a-methyl-1-oxooctahydro-1H-indene-4-carboxyl-CoA + Acetyl-CoA. 3-[(3aS,4S,5R,7aS)-5-Hydroxy-7a-methyl-1-oxooctahydro-1H-inden-4-yl]-3-oxopropanoyl-CoA + CoA <=> (3aS,4S,5R,7aS)-5-Hydroxy-7a-methyl-1-oxooctahydro-1H-indene-4-carboxyl-CoA + Acetyl-CoA (R13479, EC 2.3.1.16). Catalysed by acetyl-CoA acyltransferase: fadI, fadA.
- 9-Carboxy-6-methyl-3,7-dioxononanoyl-CoA <=> 7-Carboxy-4-methyl-5-oxoheptanoyl-CoA. 9-Carboxy-6-methyl-3,7-dioxononanoyl-CoA + CoA <=> 7-Carboxy-4-methyl-5-oxoheptanoyl-CoA + Acetyl-CoA (R13483, EC 2.3.1.16). Catalysed by acetyl-CoA acyltransferase: fadI, fadA.

## Other genes on the map
- C2U38_20460: 5-dehydro-4-deoxy-D-glucuronate isomerase [K01815; EC 5.3.1.17]
- C2U38_20250: L-fucose mutarotase [K02431; EC 5.1.3.29]
- C2U38_16390: pentaheme c-type cytochrome TorC [K03532]
- C2U38_16380: molecular chaperone TorD [K03533]
- fdx (C2U38_18335): ISC system 2Fe-2S type ferredoxin [K04755]
- C2U38_20450: cupin domain-containing protein [K26933; EC 4.2.99.25]

## Modules complete in this genome
- Pentose phosphate pathway (Pentose phosphate cycle) (M00004)
- Pentose phosphate pathway, oxidative phase, glucose-6P => ribulose-5P (M00006)
- Pentose phosphate pathway, non-oxidative phase, fructose-6P => ribose-5P (M00007)
- Entner-Doudoroff pathway, glucose-6P => glyceraldehyde-3P + pyruvate (M00008)
- Assimilatory sulfate reduction, sulfate => H2S (M00176)
- Trans-cinnamate degradation, trans-cinnamate => acetyl-CoA (M00545)
- Ascorbate degradation, ascorbate => D-xylulose-5P (M00550)
- Dissimilatory nitrate reduction, nitrate => ammonia (M00530)
- Galacturonate degradation, bacteria, galacturonate => pyruvate + glyceraldehyde-3P (M00631)
- Phosphate acetyltransferase-acetate kinase pathway, acetyl-CoA => acetate (M00579)
- CAM (Crassulacean acid metabolism), dark (M00168)
- Lysine degradation, bacteria, L-lysine => succinate (M00956)
